One subsystem of AGORA2 Salmonella enterica subsp enterica serovar Enteritidis str 77 1427, a genome-scale metabolic model of Salmonella enterica subsp enterica serovar Enteritidis str 77 1427, version 2.01: 4 reactions and 4 genes.

1. Adenine Phosphoribosyltransferase, EC 2.4.2.7, 2.4.2.8
   Adenine + 5-Phospho-alpha-D-ribose 1-diphosphate → AMP + Diphosphate  (cytosol)
   Genes: SEEE1427_RS10100

2. Guanine Phosphoribosyltransferase, EC 2.4.2.22, 2.4.2.7, 2.4.2.8
   Guanine + 5-Phospho-alpha-D-ribose 1-diphosphate → GMP + Diphosphate  (cytosol)
   Genes: SEEE1427_RS08615 or SEEE1427_RS09265

3. Hypoxanthine Phosphoribosyltransferase (Hypoxanthine), EC 2.4.2.8
   Hypoxanthine + 5-Phospho-alpha-D-ribose 1-diphosphate → IMP + Diphosphate  (cytosol)
   Genes: SEEE1427_RS08615

4. uracil phosphoribosyltransferase, EC 2.4.2.9
   5-Phospho-alpha-D-ribose 1-diphosphate + uracil → Diphosphate + UMP  (cytosol)
   Genes: SEEE1427_RS20365 and unknown gene

Genes: SEEE1427_RS10100, SEEE1427_RS08615, SEEE1427_RS09265, SEEE1427_RS20365

Subsystem: Nucleotide salvage pathway